Metabolic pathways - Dickeya dadantii 3937 (part 9 of 9)
KEGG pathway ddd01100
Organism: Dickeya dadantii 3937 (Prokaryotes > Bacteria > Enterobacteria > Dickeya)
The steps and any description are KEGG's general ones. This genome's genes are matched to them by orthology.

[Further reactions]
  Butanal <=> Butanoyl-CoA. Butanal + CoA + NAD+ <=> Butanoyl-CoA + NADH + H+ (R01172, EC 1.2.1.10). Catalysed by acetaldehyde dehydrogenase / alcohol dehydrogenase: adhE.
  2-Oxosuccinamate <=> Oxaloacetate. 2-Oxosuccinamate + H2O <=> Oxaloacetate + Ammonia (R00348, EC 3.5.1.3). Catalysed by omega-amidase: yafV.
  Phenyllactate <=> Phenylpyruvate. Phenyllactate + NAD+ <=> Phenylpyruvate + NADH + H+ (R01370, EC 1.1.1.237). Catalysed by hydroxycarboxylate dehydrogenase B: Dda3937_02253, Dda3937_02692.
  Phenyllactate <=> Phenylpyruvate. Phenyllactate + NADP+ <=> Phenylpyruvate + NADPH + H+ (R01371, EC 1.1.1.237). Catalysed by hydroxycarboxylate dehydrogenase B: Dda3937_02253, Dda3937_02692.
  Acyl-[acyl-carrier protein] <=> trans-2,3-Dehydroacyl-[acyl-carrier protein]. Acyl-[acyl-carrier protein] + NADP+ <=> trans-2,3-Dehydroacyl-[acyl-carrier protein] + NADPH + H+ (R01404, EC 1.3.1.10). Catalysed by enoyl-[acyl-carrier protein] reductase I: fabI.
  5-Methylcytosine <=> Thymine. 5-Methylcytosine + H2O <=> Thymine + Ammonia (R01411, EC 3.5.4.1). Catalysed by cytosine/creatinine deaminase: codA.
  D-Xylose <=> D-Xylulose (R01432, EC 5.3.1.5). Catalysed by xylose isomerase: xylA.
  Cob(I)alamin <=> Cobamide coenzyme. ATP + Cob(I)alamin <=> Triphosphate + Cobamide coenzyme (R01492, EC 2.5.1.17). Catalysed by cob(I)alamin adenosyltransferase: btuR.
  Deoxycytidine <=> dCMP. dCMP + H2O <=> Deoxycytidine + Orthophosphate (R01664, EC 3.1.3.5, 3.1.3.89). Catalysed by 5'-deoxynucleotidase: yfbR; 5'-nucleotidase / UDP-sugar diphosphatase: ushA.
  Pyridoxal <=> Pyridoxine. Pyridoxine + NADP+ <=> Pyridoxal + NADPH + H+ (R01708, EC 1.1.1.65). Catalysed by pyridoxine 4-dehydrogenase: ydbC (Dda3937_04097).
  (R)-S-Lactoylglutathione <=> (R)-Lactate. (R)-S-Lactoylglutathione + H2O <=> Glutathione + (R)-Lactate (R01736, EC 3.1.2.6). Catalysed by hydroxyacylglutathione hydrolase: ycbL (Dda3937_03655), gloB (Dda3937_03972).
  2-Keto-D-gluconic acid <=> D-Gluconic acid. D-Gluconic acid + NADP+ <=> 2-Keto-D-gluconic acid + NADPH + H+ (R01739, EC 1.1.1.215). Catalysed by glyoxylate/hydroxypyruvate/2-ketogluconate reductase: tkrA.
  O-Acetyl-L-homoserine <=> L-Homoserine. Acetyl-CoA + L-Homoserine <=> CoA + O-Acetyl-L-homoserine (R01776, EC 2.3.1.31). Catalysed by homoserine O-acetyltransferase/O-succinyltransferase: Dda3937_01292; homoserine O-succinyltransferase/O-acetyltransferase: metA.
  D-Glucosamine <=> D-Glucosamine 6-phosphate. ATP + D-Glucosamine <=> ADP + D-Glucosamine 6-phosphate (R01961, EC 2.7.1.8). Catalysed by glucosamine kinase: Dda3937_03083, Dda3937_03084.
  O-Acetyl-L-homoserine <=> L-Homocysteine. O-Acetyl-L-homoserine + Thiosulfate + Thioredoxin + H+ <=> L-Homocysteine + Sulfite + Thioredoxin disulfide + Acetate (R02026). Catalysed by cystathionine gamma-synthase: metB.
  Mannitol <=> D-Mannitol 1-phosphate. D-Mannitol 1-phosphate + H2O <=> Mannitol + Orthophosphate (R02167, EC 3.1.3.22). Catalysed by mannitol-1-/sugar-/sorbitol-6-phosphatase: yfbT (Dda3937_04024).
  D-Mannitol 1-phosphate <=> D-Fructose 6-phosphate. D-Mannitol 1-phosphate + NAD+ <=> D-Fructose 6-phosphate + NADH + H+ (R00758, EC 1.1.1.17). Catalysed by mannitol-1-phosphate 5-dehydrogenase: mtlD (Dda3937_00994).
  Propane-1,2-diol <=> (S)-Lactaldehyde. Propane-1,2-diol + NAD+ <=> (S)-Lactaldehyde + NADH + H+ (R02257, EC 1.1.1.77). Catalysed by lactaldehyde reductase: fucO.
  Arachidonate <=> Phosphatidylcholine. Phosphatidylcholine + H2O <=> 1-Acyl-sn-glycero-3-phosphocholine + Arachidonate (R01317, EC 3.1.1.4). Catalysed by phospholipase A1/A2: pldA.
  Nicotinamide-beta-riboside <=> Nicotinamide. Nicotinamide-beta-riboside + Orthophosphate <=> Nicotinamide + alpha-D-Ribose 1-phosphate (R02294, EC 2.4.2.1). Catalysed by purine-nucleoside phosphorylase: deoD.
  Nicotinamide-beta-riboside <=> Nicotinamide D-ribonucleotide. Nicotinamide D-ribonucleotide + H2O <=> Nicotinamide-beta-riboside + Orthophosphate (R02323, EC 3.1.3.5). Catalysed by 5'-nucleotidase / UDP-sugar diphosphatase: ushA.
  Nicotinamide D-ribonucleotide <=> NAD+. NAD+ + H2O <=> AMP + Nicotinamide D-ribonucleotide (R00103, EC 3.6.1.22, 3.6.1.9). Catalysed by NAD+ diphosphatase: nudC; nucleoside triphosphate diphosphatase: mazG.
  Nicotinamide D-ribonucleotide <=> NAD+. ATP + Nicotinamide D-ribonucleotide <=> Diphosphate + NAD+ (R00137, EC 2.7.7.1, 2.7.7.18). Catalysed by nicotinate-nucleotide adenylyltransferase: nadD; HTH-type transcriptional regulator, transcriptional repressor of NAD biosynthesis genes: nadR.
  Nicotinamide D-ribonucleotide <=> Nicotinate D-ribonucleotide. Nicotinamide D-ribonucleotide + H2O <=> Nicotinate D-ribonucleotide + Ammonia (R02322, EC 3.5.1.42). Catalysed by nicotinamide-nucleotide amidase: ygaD (Dda3937_03155).
  Nicotinamide-beta-riboside <=> Nicotinamide D-ribonucleotide. ATP + Nicotinamide-beta-riboside <=> ADP + Nicotinamide D-ribonucleotide (R02324, EC 2.7.1.22). Catalysed by HTH-type transcriptional regulator, transcriptional repressor of NAD biosynthesis genes: nadR.
  L-Rhamnose <=> L-Rhamnulose (R02437, EC 5.3.1.14). Catalysed by L-rhamnose isomerase: rhaA (Dda3937_02875).
  L-Rhamnulose <=> L-Rhamnulose 1-phosphate. ATP + L-Rhamnulose <=> ADP + L-Rhamnulose 1-phosphate (R03014, EC 2.7.1.5). Catalysed by rhamnulokinase: rhaB.
  L-Rhamnulose 1-phosphate <=> Glycerone phosphate. L-Rhamnulose 1-phosphate <=> Glycerone phosphate + (S)-Lactaldehyde (R02263, EC 4.1.2.19). Catalysed by rhamnulose-1-phosphate aldolase: rhaD.
  Deoxycytidine <=> Deoxyuridine. Deoxycytidine + H2O <=> Deoxyuridine + Ammonia (R02485, EC 3.5.4.5). Catalysed by cytidine deaminase: cdd.
  Deoxyuridine <=> dUMP. ATP + Deoxyuridine <=> ADP + dUMP (R02099, EC 2.7.1.21). Catalysed by thymidine kinase: tdk.
  Deoxyuridine <=> dUMP. dUMP + H2O <=> Deoxyuridine + Orthophosphate (R02102, EC 3.1.3.5, 3.1.3.89). Catalysed by 5'-deoxynucleotidase: yfbR; 5'-nucleotidase / UDP-sugar diphosphatase: ushA.
  Deoxyuridine <=> Uracil. Deoxyuridine + Orthophosphate <=> Uracil + 2-Deoxy-D-ribose 1-phosphate (R02484, EC 2.4.2.3, 2.4.2.4, 2.4.2.1). Catalysed by uridine phosphorylase: udp; thymidine phosphorylase: deoA; purine-nucleoside phosphorylase: deoD.
  (R)-Lactaldehyde <=> Methylglyoxal. (R)-Lactaldehyde + NAD+ <=> Methylglyoxal + NADH + H+ (R02527, EC 1.1.1.79). Catalysed by glyoxylate/hydroxypyruvate reductase: ycdW.
  (R)-S-Lactoylglutathione <=> Methylglyoxal. (R)-S-Lactoylglutathione <=> Glutathione + Methylglyoxal (R02530, EC 4.4.1.5). Catalysed by lactoylglutathione lyase: gloA (Dda3937_04613).
  Mannitol <=> D-Mannitol 1-phosphate. Protein N(pi)-phospho-L-histidine + Mannitol <=> Protein histidine + D-Mannitol 1-phosphate (R02704, EC 2.7.1.197). Catalysed by mannitol PTS system EIICBA or EIICB component: mtlA (Dda3937_00995).
  beta-D-Fructose 6-phosphate <=> alpha-D-Glucose 6-phosphate. alpha-D-Glucose 6-phosphate <=> beta-D-Fructose 6-phosphate (R02740, EC 5.3.1.9). Catalysed by glucose-6-phosphate isomerase: pgi.
  2-Deoxy-D-ribose 1-phosphate <=> 2-Deoxy-D-ribose 5-phosphate (R02749, EC 5.4.2.7). Catalysed by phosphopentomutase: deoB.
  2-Deoxy-D-ribose 5-phosphate <=> D-Glyceraldehyde 3-phosphate. 2-Deoxy-D-ribose 5-phosphate <=> D-Glyceraldehyde 3-phosphate + Acetaldehyde (R01066, EC 4.1.2.4). Catalysed by deoxyribose-phosphate aldolase: deoC (Dda3937_02328).
  2-Deoxy-D-ribose 5-phosphate <=> Deoxyribose. 2-Deoxy-D-ribose 5-phosphate + ADP <=> Deoxyribose + ATP (R02750, EC 2.7.1.15). Catalysed by ribokinase: rbsK.
  3-Oxoacyl-[acyl-carrier protein] <=> (3R)-3-Hydroxyacyl-[acyl-carrier protein]. (3R)-3-Hydroxyacyl-[acyl-carrier protein] + NADP+ <=> 3-Oxoacyl-[acyl-carrier protein] + NADPH + H+ (R02767, EC 1.1.1.100). Catalysed by 3-oxoacyl-[acyl-carrier protein] reductase: Dda3937_03279, fabG.
  (3R)-3-Hydroxyacyl-[acyl-carrier protein] <=> trans-2,3-Dehydroacyl-[acyl-carrier protein]. (3R)-3-Hydroxyacyl-[acyl-carrier protein] <=> trans-2,3-Dehydroacyl-[acyl-carrier protein] + H2O (R10208, EC 4.2.1.59). Catalysed by 3-hydroxyacyl-[acyl-carrier protein] dehydratase / trans-2-decenoyl-[acyl-carrier protein] isomerase: fabA; 3-hydroxyacyl-[acyl-carrier-protein] dehydratase: fabZ.
  UDP-N-acetylmuramoyl-L-alanine <=> UDP-N-acetylmuramoyl-L-alanyl-D-glutamate. ATP + UDP-N-acetylmuramoyl-L-alanine + D-Glutamate <=> ADP + Orthophosphate + UDP-N-acetylmuramoyl-L-alanyl-D-glutamate (R02783, EC 6.3.2.9). Catalysed by UDP-N-acetylmuramoylalanine--D-glutamate ligase: murD (Dda3937_02440).
  UDP-N-acetylmuramoyl-L-alanyl-gamma-D-glutamyl-L-lysine <=> UDPMurNAc(oyl-L-Ala-D-gamma-Glu-L-Lys-D-Ala-D-Ala). ATP + UDP-N-acetylmuramoyl-L-alanyl-gamma-D-glutamyl-L-lysine + D-Alanyl-D-alanine <=> ADP + Orthophosphate + UDPMurNAc(oyl-L-Ala-D-gamma-Glu-L-Lys-D-Ala-D-Ala) (R04573, EC 6.3.2.10). Catalysed by UDP-N-acetylmuramoyl-tripeptide--D-alanyl-D-alanine ligase: murF.
  UDPMurNAc(oyl-L-Ala-D-gamma-Glu-L-Lys-D-Ala-D-Ala) <=> MurAc(oyl-L-Ala-D-gamma-Glu-L-Lys-D-Ala-D-Ala)-diphospho-undecaprenol. UDPMurNAc(oyl-L-Ala-D-gamma-Glu-L-Lys-D-Ala-D-Ala) + di-trans,poly-cis-Undecaprenyl phosphate <=> UMP + MurAc(oyl-L-Ala-D-gamma-Glu-L-Lys-D-Ala-D-Ala)-diphospho-undecaprenol (R05629, EC 2.7.8.13). Catalysed by phospho-N-acetylmuramoyl-pentapeptide-transferase: mraY.
  MurAc(oyl-L-Ala-D-gamma-Glu-L-Lys-D-Ala-D-Ala)-diphospho-undecaprenol <=> Undecaprenyl-diphospho-N-acetylmuramoyl-(N-acetylglucosamine)-L-alanyl-gamma-D-glutamyl-L-lysyl-D-alanyl-D-alanine. MurAc(oyl-L-Ala-D-gamma-Glu-L-Lys-D-Ala-D-Ala)-diphospho-undecaprenol + UDP-N-acetyl-alpha-D-glucosamine <=> Undecaprenyl-diphospho-N-acetylmuramoyl-(N-acetylglucosamine)-L-alanyl-gamma-D-glutamyl-L-lysyl-D-alanyl-D-alanine + UDP (R05662, EC 2.4.1.227). Catalysed by UDP-N-acetylglucosamine--N-acetylmuramyl-(pentapeptide) pyrophosphoryl-undecaprenol N-acetylglucosamine transferase: murG.
  XTP <=> Xanthosine 5'-phosphate. XTP + H2O <=> Xanthosine 5'-phosphate + Diphosphate (R02720, EC 3.6.1.66). Catalysed by XTP/dITP diphosphohydrolase: yggV.
  Pantetheine <=> Pantetheine 4'-phosphate. ATP + Pantetheine <=> ADP + Pantetheine 4'-phosphate (R02971, EC 2.7.1.33). Catalysed by type I pantothenate kinase: coaA.
  UDP-N-acetylmuramoyl-L-alanine <=> UDP-N-acetylmuramate. ATP + UDP-N-acetylmuramate + L-Alanine <=> ADP + Orthophosphate + UDP-N-acetylmuramoyl-L-alanine (R03193, EC 6.3.2.8). Catalysed by UDP-N-acetylmuramate--alanine ligase: murC (Dda3937_02437).
  O-Acetyl-L-homoserine <=> L-Cystathionine. O-Acetyl-L-homoserine + L-Cysteine <=> L-Cystathionine + Acetate (R03217, EC 2.5.1.48). Catalysed by cystathionine gamma-synthase: metB.
  2-Carboxy-2,5-dihydro-5-oxofuran-2-acetate <=> 3-Carboxy-cis,cis-muconate (R03307, EC 5.5.1.2). Catalysed by 3-carboxy-cis,cis-muconate cycloisomerase: Dda3937_01048.
  (R)-3-(4-Hydroxyphenyl)lactate <=> 3-(4-Hydroxyphenyl)pyruvate. (R)-3-(4-Hydroxyphenyl)lactate + NAD+ <=> 3-(4-Hydroxyphenyl)pyruvate + NADH + H+ (R03337, EC 1.1.1.237). Catalysed by hydroxycarboxylate dehydrogenase B: Dda3937_02253, Dda3937_02692.
  (R)-3-(4-Hydroxyphenyl)lactate <=> 3-(4-Hydroxyphenyl)pyruvate. (R)-3-(4-Hydroxyphenyl)lactate + NADP+ <=> 3-(4-Hydroxyphenyl)pyruvate + NADPH + H+ (R03339, EC 1.1.1.237). Catalysed by hydroxycarboxylate dehydrogenase B: Dda3937_02253, Dda3937_02692.
  2',3'-Cyclic AMP <=> 3'-AMP. 2',3'-Cyclic AMP + H2O <=> 3'-AMP (R03537, EC 3.1.4.16). Catalysed by 2',3'-cyclic-nucleotide 2'-phosphodiesterase / 3'-nucleotidase: cpdB (Dda3937_00160).
  3'-AMP <=> Adenosine. 3'-AMP + H2O <=> Adenosine + Orthophosphate (R01562, EC 3.1.3.6). Catalysed by 2',3'-cyclic-nucleotide 2'-phosphodiesterase / 3'-nucleotidase: cpdB.
  2',3'-Cyclic UMP <=> 3'-UMP. 2',3'-Cyclic UMP + H2O <=> 3'-UMP (R03538, EC 3.1.4.16). Catalysed by 2',3'-cyclic-nucleotide 2'-phosphodiesterase / 3'-nucleotidase: cpdB.
  3'-UMP <=> Uridine. 3'-UMP + H2O <=> Uridine + Orthophosphate (R01877, EC 3.1.3.6). Catalysed by 2',3'-cyclic-nucleotide 2'-phosphodiesterase / 3'-nucleotidase: cpdB.
  Cyanate <=> Carbamate. Cyanate + H+ + HCO3- <=> CO2 + Carbamate (R03546, EC 4.2.1.104). Catalysed by cyanate lyase: cynS (Dda3937_03590).
  Carbamate <=> Carbamoyl phosphate. ATP + Carbamate <=> ADP + Carbamoyl phosphate (R01395, EC 6.3.5.5). Catalysed by carbamoyl-phosphate synthase large subunit: carB; carbamoyl-phosphate synthase small subunit: carA.
  L-Selenocysteine <=> L-Alanine + Hydrogen selenide. L-Selenocysteine + Reduced acceptor <=> Hydrogen selenide + L-Alanine + Acceptor (R03599, EC 4.4.1.16). Catalysed by cysteine desulfurase / selenocysteine lyase: sufS (Dda3937_03665).
  Linoleate <=> Phosphatidylcholine. Phosphatidylcholine + H2O <=> 1-Acyl-sn-glycero-3-phosphocholine + Linoleate (R07064, EC 3.1.1.4). Catalysed by phospholipase A1/A2: pldA.
  Glutaminyl-tRNA <=> L-Glutamine. ATP + L-Glutamine + tRNA(Gln) <=> AMP + Diphosphate + Glutaminyl-tRNA (R03652, EC 6.1.1.18). Catalysed by glutaminyl-tRNA synthetase: glnS (Dda3937_01562).
  Phylloquinone <=> Phylloquinol. Phylloquinone + NADH + H+ <=> Phylloquinol + NAD+ (R03816, EC 1.6.5.2). Catalysed by NAD(P)H dehydrogenase (quinone): Dda3937_03736; NAD(P)H dehydrogenase (quinone): ytfG.
  2',3'-Cyclic CMP <=> 3'-CMP. 2',3'-Cyclic CMP + H2O <=> 3'-CMP (R03929, EC 3.1.4.16). Catalysed by 2',3'-cyclic-nucleotide 2'-phosphodiesterase / 3'-nucleotidase: cpdB.
  3'-CMP <=> Cytidine. 3'-CMP + H2O <=> Cytidine + Orthophosphate (R02370, EC 3.1.3.6). Catalysed by 2',3'-cyclic-nucleotide 2'-phosphodiesterase / 3'-nucleotidase: cpdB.
  3-Hydroxyisovaleryl-CoA <=> 3-Methylcrotonyl-CoA. 3-Hydroxyisovaleryl-CoA <=> 3-Methylcrotonyl-CoA + H2O (R04137, EC 4.2.1.17). Catalysed by 3-hydroxyacyl-CoA dehydrogenase / enoyl-CoA hydratase / 3-hydroxybutyryl-CoA epimerase: yfcX; 3-hydroxyacyl-CoA dehydrogenase / enoyl-CoA hydratase / 3-hydroxybutyryl-CoA epimerase / enoyl-CoA isomerase: fadB.
  alpha-D-Galactosyl-(1->4)-beta-D-galactosyl-(1->4)-beta-D-glucosyl-(1<->1)-ceramide <=> Lactosylceramide. alpha-D-Galactosyl-(1->4)-beta-D-galactosyl-(1->4)-beta-D-glucosyl-(1<->1)-ceramide + H2O <=> D-Galactose + Lactosylceramide (R03618, EC 3.2.1.22). Catalysed by alpha-galactosidase: rafA.
  (2S,3S)-3-Hydroxy-2-methylbutanoyl-CoA <=> 2-Methylacetoacetyl-CoA. (2S,3S)-3-Hydroxy-2-methylbutanoyl-CoA + NAD+ <=> 2-Methylacetoacetyl-CoA + NADH + H+ (R04203, EC 1.1.1.35). Catalysed by 3-hydroxyacyl-CoA dehydrogenase / enoyl-CoA hydratase / 3-hydroxybutyryl-CoA epimerase: yfcX; 3-hydroxyacyl-CoA dehydrogenase / enoyl-CoA hydratase / 3-hydroxybutyryl-CoA epimerase / enoyl-CoA isomerase: fadB.
  (2S,3S)-3-Hydroxy-2-methylbutanoyl-CoA <=> 2-Methylbut-2-enoyl-CoA. (2S,3S)-3-Hydroxy-2-methylbutanoyl-CoA <=> 2-Methylbut-2-enoyl-CoA + H2O (R04204, EC 4.2.1.17). Catalysed by 3-hydroxyacyl-CoA dehydrogenase / enoyl-CoA hydratase / 3-hydroxybutyryl-CoA epimerase: yfcX; 3-hydroxyacyl-CoA dehydrogenase / enoyl-CoA hydratase / 3-hydroxybutyryl-CoA epimerase / enoyl-CoA isomerase: fadB.
  O-1-Alk-1-enyl-2-acyl-sn-glycero-3-phosphoethanolamine <=> 1-Alkenyl-2-acylglycerol. O-1-Alk-1-enyl-2-acyl-sn-glycero-3-phosphoethanolamine + H2O <=> 1-Alkenyl-2-acylglycerol + Ethanolamine phosphate (R07381, EC 3.1.4.3). Catalysed by phospholipase C: Dda3937_02289.
  L-Selenocysteine <=> L-Selenocystathionine. O-Phosphorylhomoserine + L-Selenocysteine <=> L-Selenocystathionine + Orthophosphate (R04944, EC 2.5.1.48). Catalysed by cystathionine gamma-synthase: metB.
  L-Selenocystathionine <=> Selenohomocysteine. L-Selenocystathionine + H2O <=> Selenohomocysteine + Ammonia + Pyruvate (R04941, EC 4.4.1.13). Catalysed by cysteine-S-conjugate beta-lyase: metC.
  Selenohomocysteine <=> L-Selenomethionine. Selenohomocysteine + 5-Methyltetrahydropteroyltri-L-glutamate <=> L-Selenomethionine + Tetrahydropteroyltri-L-glutamate (R09365, EC 2.1.1.13, 2.1.1.14). Catalysed by 5-methyltetrahydrofolate--homocysteine methyltransferase: metH; 5-methyltetrahydropteroyltriglutamate--homocysteine methyltransferase: Dda3937_01929, metE, Dda3937_04145.
  L-Selenomethionine <=> Selenomethionyl-tRNA(Met). ATP + L-Selenomethionine + tRNA(Met) <=> AMP + Diphosphate + Selenomethionyl-tRNA(Met) (R04773, EC 6.1.1.10). Catalysed by methionyl-tRNA synthetase: metG (Dda3937_03935).
  L-Selenocysteine <=> L-Selenocystathionine. O-Succinyl-L-homoserine + L-Selenocysteine <=> L-Selenocystathionine + Succinate (R04946, EC 2.5.1.48). Catalysed by cystathionine gamma-synthase: metB.
  2',3'-Cyclic GMP <=> Guanosine 3'-phosphate. 2',3'-Cyclic GMP + H2O <=> Guanosine 3'-phosphate (R05135, EC 3.1.4.16). Catalysed by 2',3'-cyclic-nucleotide 2'-phosphodiesterase / 3'-nucleotidase: cpdB.
  Guanosine 3'-phosphate <=> Guanosine. Guanosine 3'-phosphate + H2O <=> Guanosine + Orthophosphate (R02148, EC 3.1.3.6). Catalysed by 2',3'-cyclic-nucleotide 2'-phosphodiesterase / 3'-nucleotidase: cpdB.
  trans-3-Chloroallyl aldehyde <=> trans-3-Chloro-2-propene-1-ol. trans-3-Chloro-2-propene-1-ol + NAD+ <=> trans-3-Chloroallyl aldehyde + NADH + H+ (R05233, EC 1.1.1.1). Catalysed by S-(hydroxymethyl)glutathione dehydrogenase / alcohol dehydrogenase: adhC; acetaldehyde dehydrogenase / alcohol dehydrogenase: adhE; alcohol dehydrogenase: yiaY.
  cis-3-Chloroallyl aldehyde <=> cis-3-Chloro-2-propene-1-ol. cis-3-Chloro-2-propene-1-ol + NAD+ <=> cis-3-Chloroallyl aldehyde + NADH + H+ (R05234, EC 1.1.1.1). Catalysed by S-(hydroxymethyl)glutathione dehydrogenase / alcohol dehydrogenase: adhC; acetaldehyde dehydrogenase / alcohol dehydrogenase: adhE; alcohol dehydrogenase: yiaY.
  cis-2-Chloro-4-carboxymethylenebut-2-en-1,4-olide <=> 2-Chloromaleylacetate. cis-2-Chloro-4-carboxymethylenebut-2-en-1,4-olide + H2O <=> 2-Chloromaleylacetate (R05511, EC 3.1.1.45). Catalysed by carboxymethylenebutenolidase: Dda3937_00700, ysgA.
  D-Galactarate <=> 5-Dehydro-4-deoxy-D-glucarate. D-Galactarate <=> 5-Dehydro-4-deoxy-D-glucarate + H2O (R05608, EC 4.2.1.42). Catalysed by galactarate dehydratase: garD (Dda3937_00185); L-talarate/galactarate dehydratase: lfeW (Dda3937_02647).
  Reduced riboflavin <=> Riboflavin. Reduced riboflavin + NADP+ <=> Riboflavin + NADPH + H+ (R05707, EC 1.5.1.41). Catalysed by NAD(P)H-flavin reductase: fre.
  (R,R)-Tartaric acid <=> 2-Hydroxy-3-oxosuccinate. (R,R)-Tartaric acid + NAD+ <=> 2-Hydroxy-3-oxosuccinate + NADH + H+ (R06180, EC 1.1.1.93). Catalysed by tartrate dehydrogenase/decarboxylase / D-malate dehydrogenase: yeaU.
  1-(1-Alkenyl)-sn-glycero-3-phosphoethanolamine <=> O-1-Alk-1-enyl-2-acyl-sn-glycero-3-phosphoethanolamine. O-1-Alk-1-enyl-2-acyl-sn-glycero-3-phosphoethanolamine + H2O <=> 1-(1-Alkenyl)-sn-glycero-3-phosphoethanolamine + Carboxylate (R07379, EC 3.1.1.4). Catalysed by phospholipase A1/A2: pldA.
  (R)-Lipoate <=> Lipoyl-AMP. ATP + (R)-Lipoate <=> Diphosphate + Lipoyl-AMP (R07770, EC 6.3.1.20). Catalysed by lipoate---protein ligase: lplA.
  4-Fluoromuconolactone <=> 2-Maleylacetate. 4-Fluoromuconolactone + H2O <=> 2-Maleylacetate + Hydrofluoric acid (R08121, EC 3.1.1.45). Catalysed by carboxymethylenebutenolidase: Dda3937_00700, ysgA.
  Reduced riboflavin <=> Riboflavin. Reduced riboflavin + NAD+ <=> Riboflavin + NADH + H+ (R09750, EC 1.5.1.41). Catalysed by NAD(P)H-flavin reductase: fre.
  1D-chiro-Inositol <=> 1-Keto-D-chiro-inositol. 1D-chiro-Inositol + NAD+ <=> 1-Keto-D-chiro-inositol + NADH + H+ (R09951, EC 1.1.1.369). Catalysed by myo-inositol 2-dehydrogenase / D-chiro-inositol 1-dehydrogenase: idhA.
  Linamarin <=> Acetone cyanohydrin. Linamarin + H2O <=> Acetone cyanohydrin + beta-D-Glucose (R10040, EC 3.2.1.21). Catalysed by beta-glucosidase: bglX, bgxA.
  L-Allothreonine <=> L-2-Amino-3-oxobutanoic acid. L-Allothreonine + NADP+ <=> L-2-Amino-3-oxobutanoic acid + NADPH + H+ (R10851, EC 1.1.1.381). Catalysed by 3-hydroxy acid dehydrogenase / malonic semialdehyde reductase: ydfG.
  (S)-2-Aminobutanoate <=> 2-Oxobutanoate. (S)-2-Aminobutanoate + 2-Oxoglutarate <=> 2-Oxobutanoate + L-Glutamate (R10991, EC 2.6.1.42). Catalysed by branched-chain amino acid aminotransferase: ilvE, Dda3937_00632.
  (S)-2-Aminobutanoate <=> gamma-L-Glutamyl-L-2-aminobutyrate. ATP + L-Glutamate + (S)-2-Aminobutanoate <=> ADP + Orthophosphate + gamma-L-Glutamyl-L-2-aminobutyrate (R10993, EC 6.3.2.2). Catalysed by glutamate---cysteine ligase: gshA.
  gamma-L-Glutamyl-L-2-aminobutyrate <=> Ophthalmate. ATP + gamma-L-Glutamyl-L-2-aminobutyrate + Glycine <=> ADP + Orthophosphate + Ophthalmate (R10994, EC 6.3.2.3). Catalysed by glutathione synthase: gshB, Dda3937_03091.
  (R)-Lipoate <=> Enzyme N6-(lipoyl)lysine. ATP + (R)-Lipoate + [Lipoyl-carrier protein]-L-lysine <=> Protein N6-(lipoyl)lysine + AMP + Diphosphate (R11143, EC 6.3.1.20). Catalysed by lipoate---protein ligase: lplA.
  Oxamate <=> Oxalate. Oxamate + H2O <=> Oxalate + Ammonia (R11617, EC 3.5.1.126). Catalysed by oxamate amidohydrolase: Dda3937_00911.
  H. pylori KDO2-lipid IVA <=> Stearoyl-KDO2-lipid IVA. Octadecanoyl-[acyl-carrier protein] + H. pylori KDO2-lipid IVA <=> Stearoyl-KDO2-lipid IVA + Acyl-carrier protein (R12193, EC 2.3.1.-). Catalysed by Kdo2-lipid IVA lauroyltransferase/acyltransferase: htrB.
  Acyl-[acyl-carrier protein] <=> Acyl phosphate. Acyl-[acyl-carrier protein] + Orthophosphate <=> Acyl phosphate + Acyl-carrier protein (R12240, EC 2.3.1.274). Catalysed by phosphate acyltransferase: plsX (Dda3937_04202).
  (R)-Lipoate <=> Lipoylprotein. ATP + (R)-Lipoate + Glycine cleavage system H <=> Lipoylprotein + AMP + Diphosphate (R12433, EC 6.3.1.20). Catalysed by lipoate---protein ligase: lplA.
  Dihydrolipoate <=> Dihydrolipoyl-AMP. ATP + Dihydrolipoate <=> Dihydrolipoyl-AMP + Diphosphate (R12434). Catalysed by lipoate---protein ligase: lplA.
  Daidzin <=> Daidzein. Daidzin + H2O <=> Daidzein + beta-D-Glucose (R13051, EC 3.2.1.21). Catalysed by beta-glucosidase: bglX, bgxA.
  D-Cysteate <=> Pyruvate. D-Cysteate + H2O <=> Pyruvate + HSO3- + Ammonia (R13759). Catalysed by L-cysteate sulfo-lyase: dcyD.
  Acyl-[acyl-carrier protein] + Malonyl-[acyl-carrier protein] <=> 3-Oxoacyl-[acyl-carrier protein] + CO2 + Acyl-carrier protein (R02768, EC 2.3.1.179, 2.3.1.41). Catalysed by 3-oxoacyl-[acyl-carrier-protein] synthase I: fabB; 3-oxoacyl-[acyl-carrier-protein] synthase II: Dda3937_01221, fabF.

[Other genes on the map]
  ybgT (Dda3937_01882): Putative outer membrane lipoprotein [K00424; EC 7.1.1.7]
  atpB (Dda3937_00151): F0 sector of membrane-bound ATP synthase, subunit a [K02108]
  atpF (Dda3937_00149): F0 sector of membrane-bound ATP synthase, subunit b [K02109]
  atpE (Dda3937_00150): F0 sector of membrane-bound ATP synthase, subunit c [K02110]
  atpA (Dda3937_00147): F1 sector of membrane-bound ATP synthase, alpha subunit [K02111; EC 7.1.2.2, 7.2.2.1]
  atpD (Dda3937_00145): F1 sector of membrane-bound ATP synthase, beta subunit [K02112; EC 7.1.2.2, 7.2.2.1]
  atpH (Dda3937_00148): F1 sector of membrane-bound ATP synthase, delta subunit [K02113]
  atpC (Dda3937_00144): F1 sector of membrane-bound ATP synthase, epsilon subunit [K02114]
  atpG (Dda3937_00146): F1 sector of membrane-bound ATP synthase, gamma subunit [K02115]
  cyoC (Dda3937_01974): cytochrome o ubiquinol oxidase subunit III [K02299]
  cyoD (Dda3937_01973): cytochrome o ubiquinol oxidase subunit IV [K02300]
  nagB (Dda3937_03951): glucosamine-6-phosphate deaminase [K02564; EC 3.5.99.6]
  rfaC (Dda3937_02039): ADP-heptose:LPS heptosyl transferase I [K02841; EC 2.4.99.23]
  rfaF (Dda3937_02040): ADP-heptose:LPS heptosyltransferase II [K02843; EC 2.4.99.24]
  waaG (Dda3937_02037): UDP-glucose:(heptosyl) LPS alpha1,3-glucosyltransferase WaaG [K02844; EC 2.4.1.-]
  rfaQ (Dda3937_02038): lipopolysaccharide core biosynthesis protein [K02849; EC 2.4.99.25]
  Dda3937_00764: penicillin binding protein, peptidoglycan synthetase [K03587; EC 3.4.16.4]
  ftsI (Dda3937_02444): penicillin-binding protein 3; peptidoglycan synthetase [K03587; EC 3.4.16.4]
  mtgA (Dda3937_00715): biosynthetic peptidoglycan transglycosylase [K03814; EC 2.4.99.28]
  ndh (Dda3937_02260): respiratory NADH dehydrogenase 2/cupric reductase [K03885; EC 1.6.5.9]
  mrcB (Dda3937_04295): penicillin-binding protein 1B (PBP1B) [K05365; EC 2.4.99.28, 3.4.16.4]
  mrcA (Dda3937_00363): penicillin-binding protein 1A (PBP1A) [K05366; EC 2.4.99.28, 3.4.16.4]
  mrdA (Dda3937_02483): peptidoglycan synthetase, penicillin-binding protein 2 [K05515; EC 3.4.16.4]
  dacA (Dda3937_02486): D-alanyl-D-alanine carboxypeptidase [K07258; EC 3.4.16.4]
  dacC (Dda3937_03486): D-alanyl-D-alanine carboxypeptidase [K07258; EC 3.4.16.4]
  dacB (Dda3937_02351): D-alanyl-D-alanine carboxypeptidase [K07259; EC 3.4.16.4, 3.4.21.-]
  yhbT (Dda3937_02331): predicted lipid carrier protein [K24843]

[Modules complete in this genome]
  Valine/isoleucine biosynthesis, pyruvate => valine / 2-oxobutanoate => isoleucine (M00019)
  Serine biosynthesis, glycerate-3P => serine (M00020)
  Cysteine biosynthesis, serine => cysteine (M00021)
  Shikimate pathway, phosphoenolpyruvate + erythrose-4P => chorismate (M00022)
  Tryptophan biosynthesis, chorismate => tryptophan (M00023)
  Phenylalanine biosynthesis, chorismate => phenylpyruvate => phenylalanine (M00024)
  Tyrosine biosynthesis, chorismate => HPP => tyrosine (M00025)
  Riboflavin biosynthesis, plants and bacteria, GTP => riboflavin/FMN/FAD (M00125)
  Tetrahydrofolate biosynthesis, GTP => THF (M00126)
  Fumarate reductase, prokaryotes (M00150)
  Histidine biosynthesis, PRPP => histidine (M00026)
  Ornithine biosynthesis, glutamate => ornithine (M00028)
  Thiamine biosynthesis, prokaryotes, AIR (+ DXP/tyrosine) => TMP/TPP (M00127)
  De novo purine biosynthesis, PRPP + glutamine => IMP (M00048)
  Adenine ribonucleotide biosynthesis, IMP => ADP,ATP (M00049)
  Guanine ribonucleotide biosynthesis, IMP => GDP,GTP (M00050)
  De novo pyrimidine biosynthesis, glutamine (+ PRPP) => UMP (M00051)
  Pyrimidine ribonucleotide biosynthesis, UMP => UDP/UTP,CDP/CTP (M00052)
  Deoxyribonucleotide biosynthesis, ADP/GDP/CDP/UDP => dATP/dGTP/dCTP/dUTP (M00053)
  Methionine salvage pathway (M00034)
  beta-Oxidation, acyl-CoA synthesis (M00086)
  KDO2-lipid A biosynthesis, Raetz pathway, LpxL-LpxM type (M00060)
  Glucuronate degradation, glucuronate => pyruvate + glyceraldehyde-3P (M00061)
  CMP-KDO biosynthesis, ribulose-5P => CMP-KDO (M00063)
  ADP-LDmanHep biosynthesis, sedoheptulose-7P => ADP-LDmanHep (M00064)
  Cytochrome bd ubiquinol oxidase (M00153)
  Histidine degradation, histidine => N-formiminoglutamate => glutamate (M00045)
  NADH:quinone oxidoreductase, prokaryotes (M00144)
  Succinate dehydrogenase, prokaryotes (M00149)
  Citrate cycle, first carbon oxidation, oxaloacetate => 2-oxoglutarate (M00010)
  Citrate cycle, second carbon oxidation, 2-oxoglutarate => oxaloacetate (M00011)
  Glyoxylate cycle (M00012)
  Glycolysis, core module involving three-carbon compounds (M00002)
  Gluconeogenesis, oxaloacetate => fructose-6P (M00003)
  Pentose phosphate pathway (Pentose phosphate cycle) (M00004)
  PRPP biosynthesis, ribose-5P => PRPP (M00005)
  Pentose phosphate pathway, oxidative phase, glucose-6P => ribulose-5P (M00006)
  Glycolysis (Embden-Meyerhof pathway), glucose => pyruvate (M00001)
  NAD biosynthesis, aspartate => quinolinate => NAD (M00115)
  Menaquinone biosynthesis, chorismate (+ polyprenyl-PP) => menaquinol (M00116)
  Glutathione biosynthesis, glutamate => glutathione (M00118)
  Pantothenate biosynthesis, valine/L-aspartate => pantothenate (M00119)
  Pentose phosphate pathway, non-oxidative phase, fructose-6P => ribose-5P (M00007)
  Citrate cycle (TCA cycle, Krebs cycle) (M00009)
  Proline biosynthesis, glutamate => proline (M00015)
  Lysine biosynthesis, succinyl-DAP pathway, aspartate => lysine (M00016)
  Methionine biosynthesis, aspartate => homoserine => methionine (M00017)
  Threonine biosynthesis, aspartate => homoserine => threonine (M00018)
  Coenzyme A biosynthesis, pantothenate => CoA (M00120)
  Heme biosynthesis, plants and bacteria, glutamate => heme (M00121)
  Biotin biosynthesis, pimeloyl-ACP/CoA => biotin (M00123)
  Assimilatory sulfate reduction, sulfate => H2S (M00176)
  UDP-Glc biosynthesis, Glc => UDP-Glc (M00549)
  Betaine biosynthesis, choline => betaine (M00555)
  Glycine cleavage system (M00621)
  Galactose degradation, Leloir pathway, galactose => alpha-D-glucose-1P (M00632)
  Und-P-alpha-L-Ara4N biosynthesis, UDP-Glc => UDP-L-Ara4FN => Und-P-alpha-L-Ara4N (M00761)
  Cytochrome o ubiquinol oxidase (M00417)
  Assimilatory nitrate reduction, nitrate => ammonia (M00531)
  UDP-Gal biosynthesis, Gal => UDP-Gal (M00554)
  Isoleucine biosynthesis, threonine => 2-oxobutanoate => isoleucine (M00570)
  Pimeloyl-ACP biosynthesis, BioC-BioH pathway, malonyl-ACP => pimeloyl-ACP (M00572)
  Galacturonate degradation, bacteria, galacturonate => pyruvate + glyceraldehyde-3P (M00631)
  F-type ATPase, prokaryotes and chloroplasts (M00157)
  Phosphate acetyltransferase-acetate kinase pathway, acetyl-CoA => acetate (M00579)
  Leucine biosynthesis, 2-oxoisovalerate => 2-oxoisocaproate (M00432)
  Fatty acid biosynthesis, initiation (M00082)
  Fatty acid biosynthesis, elongation (M00083)
  CAM (Crassulacean acid metabolism), dark (M00168)
  Pyruvate oxidation, pyruvate => acetyl-CoA (M00307)
  beta-Oxidation (M00087)
  Phosphatidylethanolamine (PE) biosynthesis, PA => PS => PE (M00093)
  Nitrogen fixation, nitrogen => ammonia (M00175)
  Arginine biosynthesis, ornithine => arginine (M00844)
  Siroheme biosynthesis, glutamyl-tRNA => siroheme (M00846)
  Glycogen degradation, glycogen => glucose-6P (M00855)
  dTDP-L-Rha biosynthesis, Glc-1P => dTDP-L-Rha (M00793)
  Glycogen biosynthesis, glucose-1P => glycogen/starch (M00854)
  Lipoic acid biosynthesis, plants and bacteria, octanoyl-ACP => dihydrolipoyl-E2/H (M00881)
  Molybdenum cofactor biosynthesis, GTP => molybdenum cofactor (M00880)
  Pyrimidine deoxyribonucleotide biosynthesis, UDP => dTTP (M00938)
  Proline degradation, proline => glutamate (M00970)
  UDP-GlcNAc biosynthesis, prokaryotes, Fru-6P => UDP-GlcNAc (M00909)
  Thiamine salvage pathway, HMP/HET => TMP (M00899)
  UDP-MurNAc biosynthesis, Fru-6P => UDP-MurNAc (M00995)
  GDP-L-Fuc biosynthesis, GDP-Man => GDP-L-Fuc (M01016)
  PreQ1 biosynthesis, GTP => 7-Aminomethyl-7-deazaguanine (M00988)
  Achromobactin biosynthesis, serine + citrate => achromobactin (M01058)
  UDP-GlcA/GalA biosynthesis, UDP-Glc => UDP-GlcA => UDP-GalA (M00999)
  UDP-QuiNAc biosynthesis, UDP-GlcNAc => UDP-QuiNAc (M01009)
  UDP-ManNAcA biosynthesis, UDP-GlcNAc => UDP-ManNAcA (M01014)
  dTDP-D-Fuc4NAc biosynthesis, Glc-1P => dTDP-D-Fuc4NAc (M01025)
  GDP-Man biosynthesis, Fru-6P => GDP-Man (M01000)
